SRR9206330.asm1 (Gibbons-Lab/2021_microbiome_course_data): Transport, Inner Membrane (part 1 of 2)
Organism: an organism or community that the file does not name
209 reactions and 62 genes.
The model file names no subsystems; reactions are grouped by the subsystem or pathway that their identifiers have in BiGG, VMH, KEGG or MetaCyc, so a group may be only a fragment of its pathway.

1. 1,2 diacylglycerol transport via flipping (periplasm to cytoplasm, n-C12:0) (12DGR120tipp)
   1,2-Diacyl-sn-glycerol (didodecanoyl, n-C12:0) [periplasm] -> 1,2-Diacyl-sn-glycerol (didodecanoyl, n-C12:0) [cytosol]
   MetaNetX MNXR94675

2. 1,2 diacylglycerol transport via flipping (periplasm to cytoplasm, n-C14:0) (12DGR140tipp)
   1,2-Diacyl-sn-glycerol (ditetradecanoyl, n-C14:0) [periplasm] -> 1,2-Diacyl-sn-glycerol (ditetradecanoyl, n-C14:0) [cytosol]
   MetaNetX MNXR94676

3. 1,2 diacylglycerol transport via flipping (periplasm to cytoplasm, n-C14:1) (12DGR141tipp)
   1,2-Diacyl-sn-glycerol (ditetradec-7-enoyl, n-C14:1) [periplasm] -> 1,2-Diacyl-sn-glycerol (ditetradec-7-enoyl, n-C14:1) [cytosol]
   MetaNetX MNXR94677

4. 1,2 diacylglycerol transport via flipping (periplasm to cytoplasm, n-C16:0) (12DGR160tipp)
   1,2-Diacyl-sn-glycerol (dihexadecanoyl, n-C16:0) [periplasm] -> 1,2-Diacyl-sn-glycerol (dihexadecanoyl, n-C16:0) [cytosol]
   MetaNetX MNXR94678

5. 1,2 diacylglycerol transport via flipping (periplasm to cytoplasm, n-C16:1) (12DGR161tipp)
   1,2-Diacyl-sn-glycerol (dihexadec-9-enoyl, n-C16:1) [periplasm] -> 1,2-Diacyl-sn-glycerol (dihexadec-9-enoyl, n-C16:1) [cytosol]
   MetaNetX MNXR94679

6. 1,2 diacylglycerol transport via flipping (periplasm to cytoplasm, n-C18:0) (12DGR180tipp)
   1,2-Diacyl-sn-glycerol (dioctadecanoyl, n-C18:0) [periplasm] -> 1,2-Diacyl-sn-glycerol (dioctadecanoyl, n-C18:0) [cytosol]
   MetaNetX MNXR94680

7. 1,2 diacylglycerol transport via flipping (periplasm to cytoplasm, n-C18:1) (12DGR181tipp)
   1,2-Diacyl-sn-glycerol (dioctadec-11-enoyl, n-C18:1) [periplasm] -> 1,2-Diacyl-sn-glycerol (dioctadec-11-enoyl, n-C18:1) [cytosol]
   MetaNetX MNXR94681

8. 2 5 diketo D gluconate transport via proton symport  reversible  periplasm (25DKGLCNt2rpp)
   2,5-diketo-D-gluconate [periplasm] + H+ [periplasm] -> 2,5-diketo-D-gluconate [cytosol] + H+ [cytosol]

9. 2-Acyl-sn-glycero-3-phosphoethanolamine (n-C12:0) transporter via facilitated diffusion (periplasm) (2AGPE120tipp)
   2-Acyl-sn-glycero-3-phosphoethanolamine (n-C12:0) [periplasm] -> 2-Acyl-sn-glycero-3-phosphoethanolamine (n-C12:0) [cytosol]
   MetaNetX MNXR94750

10. 2-Acyl-sn-glycero-3-phosphoethanolamine (n-C14:0) transporter via facilitated diffusion (periplasm) (2AGPE140tipp)
   2-Acyl-sn-glycero-3-phosphoethanolamine (n-C14:0) [periplasm] -> 2-Acyl-sn-glycero-3-phosphoethanolamine (n-C14:0) [cytosol]
   MetaNetX MNXR94751

11. 2-Acyl-sn-glycero-3-phosphoethanolamine (n-C14:1) transporter via facilitated diffusion (periplasm) (2AGPE141tipp)
   2-Acyl-sn-glycero-3-phosphoethanolamine (n-C14:1) [periplasm] -> 2-Acyl-sn-glycero-3-phosphoethanolamine (n-C14:1) [cytosol]
   MetaNetX MNXR94752

12. 2-Acyl-sn-glycero-3-phosphoethanolamine (n-C16:0) transporter via facilitated diffusion (periplasm) (2AGPE160tipp)
   2-Acyl-sn-glycero-3-phosphoethanolamine (n-C16:0) [periplasm] -> 2-Acyl-sn-glycero-3-phosphoethanolamine (n-C16:0) [cytosol]
   MetaNetX MNXR94753

13. 2-Acyl-sn-glycero-3-phosphoethanolamine (n-C16:1) transporter via facilitated diffusion (periplasm) (2AGPE161tipp)
   2-Acyl-sn-glycero-3-phosphoethanolamine (n-C16:1) [periplasm] -> 2-Acyl-sn-glycero-3-phosphoethanolamine (n-C16:1) [cytosol]
   MetaNetX MNXR94754

14. 2-Acyl-sn-glycero-3-phosphoethanolamine (n-C18:0) transporter via facilitated diffusion (periplasm) (2AGPE180tipp)
   2-Acyl-sn-glycero-3-phosphoethanolamine (n-C18:0) [periplasm] -> 2-Acyl-sn-glycero-3-phosphoethanolamine (n-C18:0) [cytosol]
   MetaNetX MNXR94755

15. 2-Acyl-sn-glycero-3-phosphoethanolamine (n-C18:1) transporter via facilitated diffusion (periplasm) (2AGPE181tipp)
   2-Acyl-sn-glycero-3-phosphoethanolamine (n-C18:1) [periplasm] -> 2-Acyl-sn-glycero-3-phosphoethanolamine (n-C18:1) [cytosol]
   MetaNetX MNXR94756

16. 2-Acyl-sn-glycero-3-phosphoglycerol (n-C12:0) transporter via facilitated diffusion (periplasm) (2AGPG120tipp)
   2-Acyl-sn-glycero-3-phosphoglycerol (n-C12:0) [periplasm] -> 2-Acyl-sn-glycero-3-phosphoglycerol (n-C12:0) [cytosol]
   MetaNetX MNXR94764

17. 2-Acyl-sn-glycero-3-phosphoglycerol (n-C14:1) transporter via facilitated diffusion (periplasm) (2AGPG141tipp)
   2-Acyl-sn-glycero-3-phosphoglycerol (n-C14:1) [periplasm] -> 2-Acyl-sn-glycero-3-phosphoglycerol (n-C14:1) [cytosol]
   MetaNetX MNXR94766

18. 2-Acyl-sn-glycero-3-phosphoglycerol (n-C16:1) transporter via facilitated diffusion (periplasm) (2AGPG161tipp)
   2-Acyl-sn-glycero-3-phosphoglycerol (n-C16:1) [periplasm] -> 2-Acyl-sn-glycero-3-phosphoglycerol (n-C16:1) [cytosol]
   MetaNetX MNXR94768

19. 2-Acyl-sn-glycero-3-phosphoglycerol (n-C18:1) transporter via facilitated diffusion (periplasm) (2AGPG181tipp)
   2-Acyl-sn-glycero-3-phosphoglycerol (n-C18:1) [periplasm] -> 2-Acyl-sn-glycero-3-phosphoglycerol (n-C18:1) [cytosol]
   MetaNetX MNXR94770

20. 2 ketogluconate transporter (2DHGLCNkt_tpp)
   2-Dehydro-D-gluconate [periplasm] + H+ [periplasm] -> 2-Dehydro-D-gluconate [cytosol] + H+ [cytosol]
   MetaNetX MNXR94790

21. D Glycerate 2 phosphate phosphate antiporter periplasm (2PGt6pp)
   D-Glycerate 2-phosphate [periplasm] + Phosphate [cytosol] -> D-Glycerate 2-phosphate [cytosol] + Phosphate [periplasm]
   Genes: k141_57_152
   MetaNetX MNXR94825

22. 3 Phospho D glycerate phosphate antiporter periplasm (3PGt6pp)
   3-Phospho-D-glycerate [periplasm] + Phosphate [cytosol] -> 3-Phospho-D-glycerate [cytosol] + Phosphate [periplasm]
   Genes: k141_57_152
   MetaNetX MNXR94972

23. 4 Oxopentanoate transport via Na symport (4OXPTNtpp)
   4 Oxopentanoate [periplasm] + Sodium [periplasm] -> 4 Oxopentanoate [cytosol] + Sodium [cytosol]

24. Adenine transport via proton symport (reversible) (periplasm) (ADEt2rpp)
   Adenine [periplasm] + H+ [periplasm] -> Adenine [cytosol] + H+ [cytosol]
   Genes: k141_146_83
   Rhea 28719, 28720; MetaNetX MNXR95446

25. Adenosine transport in via proton symport (periplasm) (ADNt2pp)
   Adenosine [periplasm] + H+ [periplasm] -> Adenosine [cytosol] + H+ [cytosol]
   Genes: k141_56_77
   Rhea 29987, 29988; MetaNetX MNXR95461

26. D-alanyl-D-alanine (DalaDala) transport via ABC system (periplasm) (ALAALAabcpp)
   D-Alanyl-D-alanine [periplasm] + ATP [cytosol] + H2O [cytosol] -> ADP [cytosol] + D-Alanyl-D-alanine [cytosol] + H+ [cytosol] + Phosphate [cytosol]
   Genes: k141_71_8
   MetaNetX MNXR95677

27. L-alanine transport via ABC system (periplasm) (ALAabcpp)
   L-Alanine [periplasm] + ATP [cytosol] + H2O [cytosol] -> ADP [cytosol] + L-Alanine [cytosol] + H+ [cytosol] + Phosphate [cytosol]
   Genes: k141_279_15 or k141_57_18
   MetaNetX MNXR95703

28. L-alanine transport in via proton symport (periplasm) (ALAt2pp)
   L-Alanine [periplasm] + H+ [periplasm] -> L-Alanine [cytosol] + H+ [cytosol]
   Genes: k141_81_36
   Rhea 29443, 29444; MetaNetX MNXR95704

29. Ampicilin transport  periplasm (APCtpp)
   Ampicillin [periplasm] -> Ampicillin [cytosol]

30. L-arabinose transport via proton symport (periplasm) (ARBt2rpp)
   L-Arabinose [periplasm] + H+ [periplasm] -> L-Arabinose [cytosol] + H+ [cytosol]
   Genes: k141_64_23
   MetaNetX MNXR95936

31. L-arginine transport via ABC system (periplasm) (ARGabcpp), EC 3.6.3.21
   L-Arginine [periplasm] + ATP [cytosol] + H2O [cytosol] -> ADP [cytosol] + L-Arginine [cytosol] + H+ [cytosol] + Phosphate [cytosol]
   Genes: k141_120_17 or k141_220_38 or k141_71_8
   Rhea 29879, 29880; MetaNetX MNXR95952

32. L-aspartate transport via ABC system (periplasm) (ASPabcpp), EC 3.6.3.21
   L-Aspartate [periplasm] + ATP [cytosol] + H2O [cytosol] -> ADP [cytosol] + L-Aspartate [cytosol] + H+ [cytosol] + Phosphate [cytosol]
   Genes: k141_220_38 or k141_279_17 or k141_57_120
   Rhea 29039, 29040; MetaNetX MNXR96103

33. L-aspartate uptake via facillitated diffusion (ASPtpp)
   L-Aspartate [periplasm] <-> L-Aspartate [cytosol]
   Genes: k141_229_13

34. Succinate:aspartate antiporter (periplasm) (SUCASPtpp)
   L-Aspartate [periplasm] + Succinate [cytosol] <-> L-Aspartate [cytosol] + Succinate [periplasm]
   Genes: k141_109_4
   Rhea 29343, 29344; MetaNetX MNXR104611

35. Succinate transport via diffusion in (periplasm) (SUCCt1pp)
   Succinate [periplasm] <-> Succinate [cytosol]
   Genes: k141_229_13

36. Succinate:fumarate antiporter (periplasm) (SUCFUMtpp)
   Fumarate [periplasm] + Succinate [cytosol] <-> Fumarate [cytosol] + Succinate [periplasm]
   Genes: k141_109_4
   Rhea 29323, 29324; MetaNetX MNXR104633

37. Fumarate transport via diffusion in (periplasm) (FUMt1pp)
   Fumarate [periplasm] <-> Fumarate [cytosol]
   Genes: k141_229_13

38. Succintate transport via proton symport (3 H) (periplasm) (SUCCt2_3pp)
   3 H+ [periplasm] + Succinate [periplasm] -> 3 H+ [cytosol] + Succinate [cytosol]
   Genes: k141_109_4
   MetaNetX MNXR104621

39. Succinate:malate antiporter (periplasm) (SUCMALtpp)
   L-Malate [periplasm] + Succinate [cytosol] <-> L-Malate [cytosol] + Succinate [periplasm]
   Genes: k141_109_4
   Rhea 29327, 29328; MetaNetX MNXR97456

40. Succinate:D-tartrate antiporter (periplasm) (SUCTARTtpp)
   Succinate [cytosol] + D-tartrate [periplasm] <-> Succinate [periplasm] + D-tartrate [cytosol]
   Genes: k141_109_4
   Rhea 34763, 34764; MetaNetX MNXR104642

41. D Tartrate facilitated transport periplasm (TARTRDtpp)
   D-tartrate [periplasm] <-> D-tartrate [cytosol]
   Genes: k141_103_20
   Rhea 35199, 35200; MetaNetX MNXR104722

42. L-asparate transport via proton symport (3 H) (periplasm) (ASPt2_3pp)
   L-Aspartate [periplasm] + 3 H+ [periplasm] -> L-Aspartate [cytosol] + 3 H+ [cytosol]
   Genes: k141_109_4
   MetaNetX MNXR96105

43. Bicarbonate transport via ABC system (periplasm) (BCT1_syn)
   ATP [cytosol] + H2O [cytosol] + Bicarbonate [periplasm] -> ADP [cytosol] + H+ [cytosol] + Bicarbonate [cytosol] + Phosphate [cytosol]
   Genes: k141_12_132
   MetaNetX MNXR96227

44. Calcium transport via ABC system (periplasm) (CA2abcpp), EC 3.6.3.8
   ATP [cytosol] + Calcium [periplasm] + H2O [cytosol] -> ADP [cytosol] + Calcium [cytosol] + H+ [cytosol] + Phosphate [cytosol]
   Genes: k141_212_41
   Rhea 18105, 18106; MetaNetX MNXR96434

45. Choline transport via proton antiport (periplasm) (CHLt3pp)
   Choline [cytosol] + H+ [periplasm] -> Choline [periplasm] + H+ [cytosol]
   Genes: k141_202_15

46. Chloramphenicol transport via diffusion  periplasm to cytosol (CMt2ppi)
   Chloramphenicol [periplasm] -> Chloramphenicol [cytosol]

47. CO2 transporter via diffusion (periplasm) (CO2tpp)
   CO2 [periplasm] <-> CO2 [cytosol]
   Genes: none (spontaneous)
   MetaNetX MNXR96810

48. Copper transport via ABC system (periplasm) (CUabcpp), EC 3.6.3.4
   ATP [cytosol] + Copper [periplasm] + H2O [cytosol] -> ADP [cytosol] + Copper [cytosol] + H+ [cytosol] + Phosphate [cytosol]
   Genes: k141_200_19 or k141_40_42
   Rhea 10376, 10377; MetaNetX MNXR96952

49. Cytidine transport in via proton symport (periplasm) (CYTDt2pp)
   Cytidine [periplasm] + H+ [periplasm] -> Cytidine [cytosol] + H+ [cytosol]
   Genes: k141_56_77
   Rhea 29983, 29984; MetaNetX MNXR97044

50. Co transport via diffusion (periplasm to cytosol) (Cotpp)
   Carbon monoxide [periplasm] <-> Carbon monoxide [cytosol]
   Genes: none (spontaneous)
   MetaNetX MNXR96863

51. Deoxyadenosine transport in via proton symport (periplasm) (DADNt2pp)
   Deoxyadenosine [periplasm] + H+ [periplasm] -> Deoxyadenosine [cytosol] + H+ [cytosol]
   Genes: k141_56_77
   Rhea 29979, 29980; MetaNetX MNXR97080

52. D-alanine transport via ABC peptide transporter (DALAabcpp)
   D-Alanine [periplasm] + ATP [cytosol] + H2O [cytosol] -> ADP [cytosol] + D-Alanine [cytosol] + H+ [cytosol] + Phosphate [cytosol]
   Genes: k141_239_4

53. D-arabinose transport via proton symport (periplasm) (DARBt2rpp)
   D Arabinose [periplasm] + H+ [periplasm] -> D Arabinose [cytosol] + H+ [cytosol]
   Genes: k141_64_23
   MetaNetX MNXR97148

54. Deoxycytidine transport in via proton symport (periplasm) (DCYTt2pp)
   Deoxycytidine [periplasm] + H+ [periplasm] -> Deoxycytidine [cytosol] + H+ [cytosol]
   Genes: k141_56_77
   Rhea 29975, 29976; MetaNetX MNXR97209

55. Deoxyguanosine transport in via proton symport (periplasm) (DGSNt2pp)
   Deoxyguanosine [periplasm] + H+ [periplasm] -> Deoxyguanosine [cytosol] + H+ [cytosol]
   Genes: k141_56_77
   MetaNetX MNXR97325

56. Deoxyinosine transport in via proton symport (periplasm) (DINSt2pp)
   Deoxyinosine [periplasm] + H+ [periplasm] -> Deoxyinosine [cytosol] + H+ [cytosol]
   Genes: k141_56_77
   Rhea 29971, 29972; MetaNetX MNXR97465

57. Deoxyuridine transport in via proton symport (periplasm) (DURIt2pp)
   Deoxyuridine [periplasm] + H+ [periplasm] -> Deoxyuridine [cytosol] + H+ [cytosol]
   Genes: k141_56_77
   Rhea 29967, 29968; MetaNetX MNXR97820

58. 1-deoxy-d-xyluose transport (DXYLUDtpp)
   1-deoxy-D-xylulose [periplasm] + H+ [periplasm] -> 1-deoxy-D-xylulose [cytosol] + H+ [cytosol]
   MetaNetX MNXR97834

59. Fructose-6-phosphate transport via phosphate antiport (periplasm) (F6Pt6_2pp)
   D-Fructose 6-phosphate [periplasm] + 2 Phosphate [cytosol] -> D-Fructose 6-phosphate [cytosol] + 2 Phosphate [periplasm]
   Genes: k141_57_152
   MetaNetX MNXR99079

60. Fatty-acid--CoA ligase (pentanoate / valerate transport via vectoral Co-A coupling) (FACOAL50t2pp)
   ATP [cytosol] + CoA [cytosol] + H+ [periplasm] + Pentanoate [periplasm] -> AMP [cytosol] + H+ [cytosol] + Diphosphate [cytosol] + Pentanoyl-CoA [cytosol]
   Genes: k141_202_49 or k141_220_4
   MetaNetX MNXR99203

61. Formaldehyde transport via diffusion (periplasm) (FALDtpp)
   Formaldehyde [periplasm] <-> Formaldehyde [cytosol]
   Genes: none (spontaneous)
   MetaNetX MNXR99238

62. Iron (III) transport via ABC system (GTP) (periplasm) (FE3Gabcpp)
   Iron (Fe3+) [periplasm] + GTP [cytosol] + H2O [cytosol] -> Iron (Fe3+) [cytosol] + GDP [cytosol] + H+ [cytosol] + Phosphate [cytosol]
   Genes: k141_0_2
   MetaNetX MNXR99513

63. Enterochelin transport2 via ABC system periplasm (FEENTER2tpp)
   ATP [cytosol] + Enterochelin [cytosol] + H2O [cytosol] -> ADP [cytosol] + Enterochelin [periplasm] + H+ [cytosol] + Phosphate [cytosol]
   Genes: k141_57_1
   MetaNetX MNXR99542

64. Fumarate transport via proton symport (3 H) (periplasm) (FUMt2_3pp)
   Fumarate [periplasm] + 3 H+ [periplasm] -> Fumarate [cytosol] + 3 H+ [cytosol]
   Genes: k141_109_4
   MetaNetX MNXR99712

65. Glucose-6-phosphate transport via phosphate antiport (periplasm) (G6Pt6_2pp)
   D-Glucose 6-phosphate [periplasm] + 2 Phosphate [cytosol] -> D-Glucose 6-phosphate [cytosol] + 2 Phosphate [periplasm]
   Genes: k141_57_152
   MetaNetX MNXR99913

66. D-galactose transport via ABC system (periplasm) (GALabcpp), EC 3.6.3.17
   ATP [cytosol] + D-Galactose [periplasm] + H2O [cytosol] -> ADP [cytosol] + D-Galactose [cytosol] + H+ [cytosol] + Phosphate [cytosol]
   Genes: k141_57_18
   MetaNetX MNXR100023

67. D-galactose transport in via proton symport (periplasm) (GALt2pp)
   D-Galactose [periplasm] + H+ [periplasm] -> D-Galactose [cytosol] + H+ [cytosol]
   Genes: k141_64_23
   Rhea 29019, 29020; MetaNetX MNXR100026

68. D-Glucosamine 6-phosphate transport via phosphate antiport (periplasm) (GAM6Pt6_2pp)
   D-Glucosamine 6-phosphate [periplasm] + 2 Phosphate [cytosol] -> D-Glucosamine 6-phosphate [cytosol] + 2 Phosphate [periplasm]
   Genes: k141_57_152
   MetaNetX MNXR100032

69. D-glucose transport via ABC system (periplasm) (GLCabcpp), EC 3.6.3.17
   ATP [cytosol] + D-Glucose [periplasm] + H2O [cytosol] -> ADP [cytosol] + D-Glucose [cytosol] + H+ [cytosol] + Phosphate [cytosol]
   Genes: k141_57_18
   MetaNetX MNXR100236

70. D-glucose transport in via proton symport (periplasm) (GLCt2pp)
   D-Glucose [periplasm] + H+ [periplasm] -> D-Glucose [cytosol] + H+ [cytosol]
   Genes: k141_127_30 or k141_64_23
   MetaNetX MNXR100238

71. L-glutamine transport via ABC system (periplasm) (GLNabcpp), EC 3.6.3.21
   ATP [cytosol] + L-Glutamine [periplasm] + H2O [cytosol] -> ADP [cytosol] + L-Glutamine [cytosol] + H+ [cytosol] + Phosphate [cytosol]
   Genes: k141_120_17 or k141_57_120
   Rhea 29895, 29896; MetaNetX MNXR100258

72. 4-aminobutyrate/glutamate antiport (periplasm) (GLUABUTt7pp)
   4-Aminobutanoate [cytosol] + L-Glutamate [periplasm] <-> 4-Aminobutanoate [periplasm] + L-Glutamate [cytosol]
   Genes: k141_12_61
   Rhea 28919, 28920; MetaNetX MNXR100276

73. L-glutamate transport via ABC system (periplasm) (GLUabcpp), EC 3.6.3.21
   ATP [cytosol] + L-Glutamate [periplasm] + H2O [cytosol] -> ADP [cytosol] + L-Glutamate [cytosol] + H+ [cytosol] + Phosphate [cytosol]
   Genes: k141_220_38 or k141_279_17 or k141_57_120
   Rhea 29035, 29036; MetaNetX MNXR100299

74. Glyceraldehyde facilitated diffusion (periplasm) (GLYALDtpp)
   D-Glyceraldehyde [periplasm] <-> D-Glyceraldehyde [cytosol]
   Genes: k141_158_2
   MetaNetX MNXR100311

75. Glycine betaine transport via proton antiport (periplasm) (GLYBt3pp)
   Glycine betaine [cytosol] + H+ [periplasm] -> Glycine betaine [periplasm] + H+ [cytosol]
   Genes: k141_202_15

76. Glycerol-3-phosphate : phosphate antiporter (periplasm) (GLYC3Pt6pp)
   Glycerol 3-phosphate [periplasm] + Phosphate [cytosol] -> Glycerol 3-phosphate [cytosol] + Phosphate [periplasm]
   Genes: k141_57_152
   Rhea 29015, 29016; MetaNetX MNXR100321

77. Glycerol transport via channel (periplasm) (GLYCtpp)
   Glycerol [cytosol] <-> Glycerol [periplasm]
   Genes: k141_158_2 (can also be spontaneous)
   Rhea 29675, 29676; MetaNetX MNXR100343

78. Glycine transport via facillitated diffusion (GLYtpp)
   Glycine [cytosol] <-> Glycine [periplasm]

79. Glutathione export via ABC system (cytoplasm to periplasm) (GTHRDabc2pp)
   ATP [cytosol] + Reduced glutathione [cytosol] + H2O [cytosol] -> ADP [cytosol] + Reduced glutathione [periplasm] + H+ [cytosol] + Phosphate [cytosol]
   Genes: k141_239_4 or k141_263_19 or k141_57_1
   Rhea 29787, 29788; MetaNetX MNXR100447

80. Guanine transport in via proton symport (periplasm) (GUAt2pp)
   Guanine [periplasm] + H+ [periplasm] -> Guanine [cytosol] + H+ [cytosol]
   Genes: k141_146_83
   MetaNetX MNXR100466

81. Guanine transport via diffusion (periplasm) (GUAtpp)
   Guanine [periplasm] <-> Guanine [cytosol]
   Genes: k141_146_83
   MetaNetX MNXR100465

82. Bicarbonate transport (Na/HCO3 cotransport periplasme) (H2CO3_NAt_syn)
   Bicarbonate [periplasm] + Sodium [periplasm] -> Bicarbonate [cytosol] + Sodium [cytosol]
   Genes: k141_229_13
   MetaNetX MNXR100485

83. H2O transport via diffusion (periplasm) (H2Otpp)
   H2O [periplasm] <-> H2O [cytosol]
   Genes: k141_158_2 (can also be spontaneous)
   Rhea 29667, 29668; MetaNetX MNXR98641

84. Hydrogen transport diffusion (periplasm) (H2tpp)
   Hydrogen [periplasm] <-> Hydrogen [cytosol]
   Genes: none (spontaneous)
   MetaNetX MNXR100495

85. Mercury  Hg2  transport via diffusion  periplasm to cytoplasm (HG2tppi)
   Mercury charged 2 [periplasm] -> Mercury charged 2 [cytosol]

86. L-histidine transport via ABC system (periplasm) (HISabcpp), EC 3.6.3.21
   ATP [cytosol] + H2O [cytosol] + L-Histidine [periplasm] -> ADP [cytosol] + H+ [cytosol] + L-Histidine [cytosol] + Phosphate [cytosol]
   Genes: k141_220_38 or k141_57_18 or k141_71_8
   Rhea 29891, 29892; MetaNetX MNXR100644

87. L-isoleucine transport via ABC system (periplasm) (ILEabcpp)
   ATP [cytosol] + H2O [cytosol] + L-Isoleucine [periplasm] -> ADP [cytosol] + H+ [cytosol] + L-Isoleucine [cytosol] + Phosphate [cytosol]
   Genes: k141_220_38 or k141_239_4 or k141_279_15 or (k141_235_25 and k141_279_15)
   Rhea 29819, 29820; MetaNetX MNXR100821

88. Indole transport via proton symport, irreversible (periplasm) (INDOLEt2pp)
   H+ [periplasm] + Indole [periplasm] -> H+ [cytosol] + Indole [cytosol]
   Genes: k141_253_9 or (k141_239_104 and k141_253_9) or (k141_253_9 and k141_71_1)
   Rhea 29227, 29228; MetaNetX MNXR100835

89. L-alanyl-D-glutamate transport in via proton symport (periplasm) (LALADGLUtpp)
   L-alanine-D-glutamate [periplasm] + H+ [periplasm] -> L-alanine-D-glutamate [cytosol] + H+ [cytosol]
   Genes: k141_81_36
   Rhea 35123, 35124; MetaNetX MNXR101004

90. L-alanyl-L-glutamate transport in via proton symport (periplasm) (LALALGLUtpp)
   L-alanine-L-glutamate [periplasm] + H+ [periplasm] -> L-alanine-L-glutamate [cytosol] + H+ [cytosol]
   Genes: k141_81_36
   Rhea 35131, 35132; MetaNetX MNXR101006

91. L-leucine transport via ABC system (periplasm) (LEUabcpp)
   ATP [cytosol] + H2O [cytosol] + L-Leucine [periplasm] -> ADP [cytosol] + H+ [cytosol] + L-Leucine [cytosol] + Phosphate [cytosol]
   Genes: k141_220_38 or k141_239_4 or k141_279_15 or k141_57_18 or (k141_235_25 and k141_279_15)
   Rhea 29807, 29808; MetaNetX MNXR101054

92. L-Lyxose transport via proton symport (periplasm) (LYXt2pp)
   H+ [periplasm] + L-Lyxose [periplasm] -> H+ [cytosol] + L-Lyxose [cytosol]
   Genes: k141_220_19
   MetaNetX MNXR101271

93. Maltohexaose transport via ABC system (periplasm) (MALTHXabcpp)
   ATP [cytosol] + H2O [cytosol] + Maltohexaose [periplasm] -> ADP [cytosol] + H+ [cytosol] + Maltohexaose [cytosol] + Phosphate [cytosol]
   Genes: k141_182_14
   MetaNetX MNXR101353

94. Maltotriose transport via ABC system (periplasm) (MALTTRabcpp), EC 3.6.3
   ATP [cytosol] + H2O [cytosol] + Maltotriose [periplasm] -> ADP [cytosol] + H+ [cytosol] + Maltotriose [cytosol] + Phosphate [cytosol]
   Genes: k141_182_14
   MetaNetX MNXR101358

95. Maltose transport via ABC system (periplasm) (MALTabcpp), EC 3.6.3.19
   ATP [cytosol] + H2O [cytosol] + Maltose [periplasm] -> ADP [cytosol] + H+ [cytosol] + Maltose [cytosol] + Phosphate [cytosol]
   Genes: k141_182_14
   Rhea 22132, 22133; MetaNetX MNXR101362

96. Malate transport via proton symport (3 H) (periplasm) (MALt2_3pp)
   3 H+ [periplasm] + L-Malate [periplasm] -> 3 H+ [cytosol] + L-Malate [cytosol]
   Genes: k141_109_4
   MetaNetX MNXR101371

97. Mannose-6-phosphate transport via phosphate antiport (periplasm) (MAN6Pt6_2pp)
   D-Mannose 6-phosphate [periplasm] + 2 Phosphate [cytosol] -> D-Mannose 6-phosphate [cytosol] + 2 Phosphate [periplasm]
   Genes: k141_57_152
   MetaNetX MNXR101384

98. Methanol reversible transport via diffusion (periplasm) (MEOHtrpp)
   Methanol [periplasm] <-> Methanol [cytosol]
   Genes: none (spontaneous)
   Rhea 34871, 34872; MetaNetX MNXR101464

99. 1-O-methyl-Beta-D-glucuronate transport via proton symport (periplasm) (METGLCURt2pp)
   H+ [periplasm] + 1-O-methyl-Beta-D-glucuronate [periplasm] -> H+ [cytosol] + 1-O-methyl-Beta-D-glucuronate [cytosol]
   Genes: k141_56_12

100. L-methionine transport via ABC system (periplasm) (METabcpp)
   ATP [cytosol] + H2O [cytosol] + L-Methionine [periplasm] -> ADP [cytosol] + H+ [cytosol] + L-Methionine [cytosol] + Phosphate [cytosol]
   Genes: k141_19_18 or k141_220_38 or (k141_158_35 and k141_19_18) or (k141_158_36 and k141_19_18)
   Rhea 29779, 29780; MetaNetX MNXR101489

101. Magnesium transport in via proton symport (periplasm) (MGt2pp)
   H+ [periplasm] + Magnesium [periplasm] -> H+ [cytosol] + Magnesium [cytosol]
   Genes: k141_57_35
   MetaNetX MNXR101553

102. Passive diffusion (M_XYLtpp)
   M-Xylene [periplasm] <-> M-Xylene [cytosol]
   MetaNetX MNXR101794

103. Ammonia transport out via proton antiport (NH4t3pp)
   H+ [periplasm] + Ammonium [cytosol] -> H+ [cytosol] + Ammonium [periplasm]
   Genes: k141_19_24

104. NMN permease (periplasm) (NMNPtpp)
   NMN [periplasm] -> NMN [cytosol]
   Genes: k141_182_42
   Rhea 28482, 28483; MetaNetX MNXR101972

105. Nitrate transport via ABC system (periplasm) (NO3abcpp), EC 3.6.3.26
   ATP [cytosol] + H2O [cytosol] + Nitrate [periplasm] -> ADP [cytosol] + H+ [cytosol] + Nitrate [cytosol] + Phosphate [cytosol]
   Genes: k141_182_14
   Rhea 13181, 13182; MetaNetX MNXR101991

106. Ornithine transport via ABC system (periplasm) (ORNabcpp), EC 3.6.3.21
   ATP [cytosol] + H2O [cytosol] + Ornithine [periplasm] -> ADP [cytosol] + H+ [cytosol] + Ornithine [cytosol] + Phosphate [cytosol]
   Genes: k141_71_8
   Rhea 29883, 29884; MetaNetX MNXR102222

107. Phosphatidate transport via ABC system (n-C12:0, periplasm) (PA120abcpp)
   ATP [cytosol] + H2O [cytosol] + 1,2-didodecanoyl-sn-glycerol 3-phosphate [cytosol] -> ADP [cytosol] + H+ [cytosol] + 1,2-didodecanoyl-sn-glycerol 3-phosphate [periplasm] + Phosphate [cytosol]
   Genes: k141_57_1
   MetaNetX MNXR102304

108. Phosphatidate transport via ABC system (n-C14:0, periplasm) (PA140abcpp)
   ATP [cytosol] + H2O [cytosol] + 1,2-ditetradecanoyl-sn-glycerol 3-phosphate [cytosol] -> ADP [cytosol] + H+ [cytosol] + 1,2-ditetradecanoyl-sn-glycerol 3-phosphate [periplasm] + Phosphate [cytosol]
   Genes: k141_57_1
   MetaNetX MNXR102305

109. Phosphatidate transport via ABC system (n-C14:1, periplasm) (PA141abcpp)
   ATP [cytosol] + H2O [cytosol] + 1,2-ditetradec-7-enoyl-sn-glycerol 3-phosphate [cytosol] -> ADP [cytosol] + H+ [cytosol] + 1,2-ditetradec-7-enoyl-sn-glycerol 3-phosphate [periplasm] + Phosphate [cytosol]
   Genes: k141_57_1
   MetaNetX MNXR102306

110. Phosphatidate transport via ABC system (n-C16:0, periplasm) (PA160abcpp)
   ATP [cytosol] + H2O [cytosol] + 1,2-dihexadecanoyl-sn-glycerol 3-phosphate [cytosol] -> ADP [cytosol] + H+ [cytosol] + 1,2-dihexadecanoyl-sn-glycerol 3-phosphate [periplasm] + Phosphate [cytosol]
   Genes: k141_57_1
   MetaNetX MNXR102307

111. Phosphatidate transport via ABC system (n-C16:1, periplasm) (PA161abcpp)
   ATP [cytosol] + H2O [cytosol] + 1,2-dihexadec-9-enoyl-sn-glycerol 3-phosphate [cytosol] -> ADP [cytosol] + H+ [cytosol] + 1,2-dihexadec-9-enoyl-sn-glycerol 3-phosphate [periplasm] + Phosphate [cytosol]
   Genes: k141_57_1
   MetaNetX MNXR102308